One subsystem of 2702.147 (emmamglass/Gardnerella_Pangenome), a genome-scale metabolic model of Gardnerella vaginalis: 12 reactions and 13 genes.
The model file names no subsystems; reactions are grouped by the subsystem or pathway that their identifiers have in BiGG, VMH, KEGG or MetaCyc, so a group may be only a fragment of its pathway.
Identifiers like gva:HMPREF0424_0911 are KEGG genes, often of other species, which seem to stand in for this genome's matching genes.

- Shikimate + NADP <=> 3-Dehydroshikimate + NADPH + H+ in the cytosol. Shikimate 5-Dehydrogenase (EC 1.1.1.25, 1.1.1.282), encoded by gva:HMPREF0424_0911 or ptp:RCA23_c30470.
- 5-Dehydroquinate <=> H2O + 3-Dehydroshikimate in the cytosol. 3-DEHYDROQUINATE-DEHYDRATASE-RXN (EC 4.2.1.10), encoded by gva:HMPREF0424_0381.
- Anthranilate + PRPP => N-5-phosphoribosyl-anthranilate + PPi + H+ in the cytosol. ANPRT (EC 2.4.2.18), encoded by daa:AKL17_1428.
- Pretyrosine + H+ => H2O + CO2 + L-Phenylalanine in the cytosol. L-Arogenate hydro-lyase (decarboxylating) (EC 4.2.1.51, 4.2.1.91), encoded by gva:HMPREF0424_0482 or vow:A9237_17550 or bbay:A4V04_08065.
- ATP + Shikimate <=> ADP + H+ + 3-phosphoshikimate in the cytosol. ATP:shikimate 3-phosphotransferase (EC 2.7.1.71), encoded by gva:HMPREF0424_0380.
- 3-phosphoshikimate + Phosphoenolpyruvate => 5-O--1-Carboxyvinyl-3-phosphoshikimate + Phosphate in the cytosol. 3-Phosphoshikimate 1-Carboxyvinyltransferase (EC 2.5.1.19), encoded by gva:HMPREF0424_0622.
- 5-O--1-Carboxyvinyl-3-phosphoshikimate => Phosphate + Chorismate in the cytosol. Chorismate Synthase (EC 4.2.3.5), encoded by gva:HMPREF0424_0379.
- Chorismate => Prephenate in the cytosol. Chorismate Mutase (EC 5.4.99.5), encoded by gva:HMPREF0424_0482 or gva:HMPREF0424_0113.
- NAD + Prephenate => NADH + p-hydroxyphenylpyruvate + CO2 in the cytosol. Prephenate Dehydrogenase (EC 1.3.1.12), encoded by gva:HMPREF0424_0483.
- H+ + Prephenate => H2O + CO2 + Phenylpyruvate in the cytosol. Prephenate Dehydratase (EC 4.2.1.51, 4.2.1.91), encoded by gva:HMPREF0424_0482 or vow:A9237_17550 or bbay:A4V04_08065.
- H2O + Phosphoenolpyruvate + D-Erythrose4-phosphate => Phosphate + DAHP in the cytosol. Dahpsyn-Rxn.N (EC 2.5.1.54, 4.1.2.15), encoded by gva:HMPREF0424_0218.
- DAHP => Phosphate + 5-Dehydroquinate in the cytosol. 3-Dehydroquinate-Synthase-Rxn.D (EC 4.2.3.4), encoded by gva:HMPREF0424_0380.

Genes: gva:HMPREF0424_0483, gva:HMPREF0424_0911, ptp:RCA23_c30470, daa:AKL17_1428, gva:HMPREF0424_0482, vow:A9237_17550, bbay:A4V04_08065, gva:HMPREF0424_0113, gva:HMPREF0424_0622, gva:HMPREF0424_0379, gva:HMPREF0424_0381, gva:HMPREF0424_0380, gva:HMPREF0424_0218

Subsystem: Phenylalanine, tyrosine and tryptophan biosynthesis